Arachidonic acid metabolism in Legionella pneumophila serogroup 1 (strain 2300/99 Alcoy)
Subsystem of Path2Models BMID000000141414, a genome-scale metabolic model of Legionella pneumophila serogroup 1 (strain 2300/99 Alcoy). It holds 1 reaction and 2 genes.
The model assigns no subsystems; reactions are grouped by the KEGG pathway of their KEGG reaction, so a group may be only a fragment of its pathway. Arrows are two-way because the pipeline did not curate directions.

- H(+) + an L-amino acid + leukotriene C4 ⇌ 5-L-glutamyl amino acid + leukotriene D4 in the intracellular. (5-Glutamyl)-peptide:amino-acid 5-glutamyltransferase (EC 2.3.2.2), encoded by lpa_00867 or MetaCyc_GHRR_653_MONOMER.